One subsystem of blankName (bioengtaltech/eciYali5-GEM), a genome-scale metabolic model of Yarrowia lipolytica CLIB122: 48 reactions.

1. laurate transport, ER membrane-lipid particle
   laurate [endoplasmic reticulum membrane] => laurate [lipid particle]

2. laurate transport, ER membrane-lipid particle (reversible)
   laurate [lipid particle] => laurate [endoplasmic reticulum membrane]

3. myristate transport, ER membrane-lipid particle
   myristate [endoplasmic reticulum membrane] => myristate [lipid particle]

4. myristate transport, ER membrane-lipid particle (reversible)
   myristate [lipid particle] => myristate [endoplasmic reticulum membrane]

5. lignoceric acid transport, ER membrane-lipid particle
   lignoceric acid [endoplasmic reticulum membrane] => lignoceric acid [lipid particle]

6. lignoceric acid transport, ER membrane-lipid particle (reversible)
   lignoceric acid [lipid particle] => lignoceric acid [endoplasmic reticulum membrane]

7. cerotic acid transport, ER membrane-lipid particle
   cerotic acid [endoplasmic reticulum membrane] => cerotic acid [lipid particle]

8. cerotic acid transport, ER membrane-lipid particle (reversible)
   cerotic acid [lipid particle] => cerotic acid [endoplasmic reticulum membrane]

9. TAG transport, ER membrane-lipid particle
   triglyceride [endoplasmic reticulum membrane] => triglyceride [lipid particle]

10. TAG transport, ER membrane-lipid particle (reversible)
   triglyceride [lipid particle] => triglyceride [endoplasmic reticulum membrane]

11. episterol transport, ER membrane-lipid particle
   episterol [endoplasmic reticulum membrane] => episterol [lipid particle]

12. episterol transport, ER membrane-lipid particle (reversible)
   episterol [lipid particle] => episterol [endoplasmic reticulum membrane]

13. fecosterol transport, ER membrane-lipid particle
   fecosterol [endoplasmic reticulum membrane] => fecosterol [lipid particle]

14. fecosterol transport, ER membrane-lipid particle (reversible)
   fecosterol [lipid particle] => fecosterol [endoplasmic reticulum membrane]

15. lanosterol transport, ER membrane-lipid particle
   lanosterol [endoplasmic reticulum membrane] => lanosterol [lipid particle]

16. lanosterol transport, ER membrane-lipid particle (reversible)
   lanosterol [lipid particle] => lanosterol [endoplasmic reticulum membrane]

17. zymosterol transport, ER membrane-lipid particle
   zymosterol [endoplasmic reticulum membrane] => zymosterol [lipid particle]

18. zymosterol transport, ER membrane-lipid particle (reversible)
   zymosterol [lipid particle] => zymosterol [endoplasmic reticulum membrane]

19. ergosteryl palmitoleate transport, ER membrane-lipid particle
   ergosteryl palmitoleate [endoplasmic reticulum membrane] => ergosteryl palmitoleate [lipid particle]

20. ergosteryl palmitoleate transport, ER membrane-lipid particle (reversible)
   ergosteryl palmitoleate [lipid particle] => ergosteryl palmitoleate [endoplasmic reticulum membrane]

21. ergosteryl oleate transport, ER membrane-lipid particle
   ergosteryl oleate [endoplasmic reticulum membrane] => ergosteryl oleate [lipid particle]

22. ergosteryl oleate transport, ER membrane-lipid particle (reversible)
   ergosteryl oleate [lipid particle] => ergosteryl oleate [endoplasmic reticulum membrane]

23. episteryl palmitoleate transport, ER membrane-lipid particle
   episteryl palmitoleate [endoplasmic reticulum membrane] => episteryl palmitoleate [lipid particle]

24. episteryl palmitoleate transport, ER membrane-lipid particle (reversible)
   episteryl palmitoleate [lipid particle] => episteryl palmitoleate [endoplasmic reticulum membrane]

25. episteryl oleate transport, ER membrane-lipid particle
   episteryl oleate [endoplasmic reticulum membrane] => episteryl oleate [lipid particle]

26. episteryl oleate transport, ER membrane-lipid particle (reversible)
   episteryl oleate [lipid particle] => episteryl oleate [endoplasmic reticulum membrane]

27. fecosteryl palmitoleate transport, ER membrane-lipid particle
   fecosteryl palmitoleate [endoplasmic reticulum membrane] => fecosteryl palmitoleate [lipid particle]

28. fecosteryl palmitoleate transport, ER membrane-lipid particle (reversible)
   fecosteryl palmitoleate [lipid particle] => fecosteryl palmitoleate [endoplasmic reticulum membrane]

29. fecosteryl oleate transport, ER membrane-lipid particle
   fecosteryl oleate [endoplasmic reticulum membrane] => fecosteryl oleate [lipid particle]

30. fecosteryl oleate transport, ER membrane-lipid particle (reversible)
   fecosteryl oleate [lipid particle] => fecosteryl oleate [endoplasmic reticulum membrane]

31. lanosteryl palmitoleate transport, ER membrane-lipid particle
   lanosteryl palmitoleate [endoplasmic reticulum membrane] => lanosteryl palmitoleate [lipid particle]

32. lanosteryl palmitoleate transport, ER membrane-lipid particle (reversible)
   lanosteryl palmitoleate [lipid particle] => lanosteryl palmitoleate [endoplasmic reticulum membrane]

33. lanosteryl oleate transport, ER membrane-lipid particle
   lanosteryl oleate [endoplasmic reticulum membrane] => lanosteryl oleate [lipid particle]

34. lanosteryl oleate transport, ER membrane-lipid particle (reversible)
   lanosteryl oleate [lipid particle] => lanosteryl oleate [endoplasmic reticulum membrane]

35. zymosteryl palmitoleate transport, ER membrane-lipid particle
   zymosteryl palmitoleate [endoplasmic reticulum membrane] => zymosteryl palmitoleate [lipid particle]

36. zymosteryl palmitoleate transport, ER membrane-lipid particle (reversible)
   zymosteryl palmitoleate [lipid particle] => zymosteryl palmitoleate [endoplasmic reticulum membrane]

37. zymosteryl oleate transport, ER membrane-lipid particle
   zymosteryl oleate [endoplasmic reticulum membrane] => zymosteryl oleate [lipid particle]

38. zymosteryl oleate transport, ER membrane-lipid particle (reversible)
   zymosteryl oleate [lipid particle] => zymosteryl oleate [endoplasmic reticulum membrane]

39. phosphatidylcholine transport, ER membrane-lipid particle
   phosphatidylcholine [endoplasmic reticulum membrane] => phosphatidylcholine [lipid particle]

40. phosphatidylcholine transport, ER membrane-lipid particle (reversible)
   phosphatidylcholine [lipid particle] => phosphatidylcholine [endoplasmic reticulum membrane]

41. phosphatidylethanolamine transport, ER membrane-lipid particle
   phosphatidylethanolamine [endoplasmic reticulum membrane] => phosphatidylethanolamine [lipid particle]

42. phosphatidylethanolamine transport, ER membrane-lipid particle (reversible)
   phosphatidylethanolamine [lipid particle] => phosphatidylethanolamine [endoplasmic reticulum membrane]

43. 1-acylglycerophosphocholine transport, ER membrane-lipid particle
   1-acylglycerophosphocholine [endoplasmic reticulum membrane] => 1-acylglycerophosphocholine [lipid particle]

44. 1-acylglycerophosphocholine transport, ER membrane-lipid particle (reversible)
   1-acylglycerophosphocholine [lipid particle] => 1-acylglycerophosphocholine [endoplasmic reticulum membrane]

45. 1-acylglycerophosphoethanolamine transport, ER membrane-lipid particle
   1-acylglycerophosphoethanolamine [endoplasmic reticulum membrane] => 1-acylglycerophosphoethanolamine [lipid particle]

46. 1-acylglycerophosphoethanolamine transport, ER membrane-lipid particle (reversible)
   1-acylglycerophosphoethanolamine [lipid particle] => 1-acylglycerophosphoethanolamine [endoplasmic reticulum membrane]

47. phosphatidate transport, lipid particle-ER membrane
   phosphatidate [lipid particle] => phosphatidate [endoplasmic reticulum membrane]

48. phosphatidate transport, lipid particle-ER membrane (reversible)
   phosphatidate [endoplasmic reticulum membrane] => phosphatidate [lipid particle]

Subsystem: Transport, ER membrane to lipid particle